Leptolyngbya_sp.O-77 (paromita98/RECONSTRUCTION-OF-GENOME-SCALE-METABOLIC-MODEL): L-leucine biosynthesis
Organism: an organism or community that the file does not name
10 reactions and 8 genes.

- NAD + D-erythro-3-Methylmalate → CO2 + NADH + 2-Oxobutyrate in the cytosol. (2R,3S)-3-methylmalate:NAD+ oxidoreductase (EC 1.1.1.85), encoded by NZ_AP017367_1_4547178_4548212 or NZ_AP017367_1_838960_840021.
- 2-Oxoglutarate + L-Leucine ⇌ L-Glutamate + 4MOP in the cytosol. L-Leucine:2-oxoglutarate aminotransferase (EC 2.6.1.42), encoded by NZ_AP017367_1_1129919_1129038.
- 2-Oxoglutarate + L-Valine ⇌ L-Glutamate + 3-Methyl-2-oxobutanoate in the cytosol. L-Valine:2-oxoglutarate aminotransferase (EC 2.6.1.42), encoded by NZ_AP017367_1_1129919_1129038.
- 2-Oxoglutarate + L-Isoleucine ⇌ L-Glutamate + 3MOP in the cytosol. L-Isoleucine:2-oxoglutarate aminotransferase (EC 2.6.1.42), encoded by NZ_AP017367_1_1129919_1129038.
- H2O + Acetyl-CoA + 3-Methyl-2-oxobutanoate → H+ + CoA + 2-Isopropylmalate in the cytosol. acetyl-CoA:3-methyl-2-oxobutanoate C-acetyltransferase (thioester-hydrolysing, carboxymethyl-forming) (EC 2.3.3.13, 4.1.3.12), encoded by NZ_AP017367_1_4511385_4512956 or NZ_AP017367_1_5241428_5240325.
- 2-Isopropylmalate ⇌ H2O + 2-Isopropylmaleate in the cytosol. 2-Isopropylmalate hydro-lyase (EC 4.2.1.33), encoded by NZ_AP017367_1_3623572_3622988 and (NZ_AP017367_1_3627325_3625925 or NZ_AP017367_1_4548253_4549998).
- 3-Isopropylmalate ⇌ H2O + 2-Isopropylmaleate in the cytosol. 3-Isopropylmalate hydro-lyase (EC 4.2.1.33), encoded by NZ_AP017367_1_3623572_3622988 and (NZ_AP017367_1_3627325_3625925 or NZ_AP017367_1_4548253_4549998).
- 2-Isopropylmalate ⇌ 3-Isopropylmalate in the cytosol. 3-isopropylmalate dehydratase (EC 4.2.1.33), encoded by NZ_AP017367_1_3623572_3622988 and (NZ_AP017367_1_3627325_3625925 or NZ_AP017367_1_4548253_4549998).
- NAD + 3-Isopropylmalate ⇌ H+ + NADH + 2-isopropyl-3-oxosuccinate in the cytosol. 3-Isopropylmalate:NAD+ oxidoreductase (EC 1.1.1.85), encoded by NZ_AP017367_1_4547178_4548212 or NZ_AP017367_1_838960_840021.
- NAD + 3-Isopropylmalate → CO2 + NADH + 4MOP in the cytosol. 3-isopropylmalate dehydrogenase (EC 1.1.1.85), encoded by NZ_AP017367_1_4547178_4548212 or NZ_AP017367_1_838960_840021.

Genes: NZ_AP017367_1_4547178_4548212, NZ_AP017367_1_838960_840021, NZ_AP017367_1_1129919_1129038, NZ_AP017367_1_4511385_4512956, NZ_AP017367_1_5241428_5240325, NZ_AP017367_1_3623572_3622988, NZ_AP017367_1_3627325_3625925, NZ_AP017367_1_4548253_4549998